Ubiquinone and other terpenoid-quinone biosynthesis in Marinobacter nauticus ATCC 49840
Subsystem of KBase model GCF_000284615.1, a genome-scale metabolic model of Marinobacter nauticus ATCC 49840. It holds 14 reactions and 12 genes.
The model file names no subsystems; reactions are grouped by the subsystem or pathway that their identifiers have in BiGG, VMH, KEGG or MetaCyc, so a group may be only a fragment of its pathway.

1. L-Tyrosine:2-oxoglutarate aminotransferase, EC 2.6.1.1, 2.6.1.5, 2.6.1.57
   2-Oxoglutarate + L-Tyrosine ⇌ L-Glutamate + p-hydroxyphenylpyruvate  (cytosol)
   Genes: (MARHY_RS09505 and MARHY_RS10675 and MARHY_RS04850) or (hisC [MARHY_RS12320] and hisC [MARHY_RS10720])

2. chorismate pyruvate-lyase (4-hydroxybenzoate-forming), EC 4.1.3.40
   Chorismate → Pyruvate + 4-Hydroxybenzoate  (cytosol)
   Genes: MARHY_RS16660

3. solanesyl-diphosphate:4-hydroxybenzoate nonaprenyltransferase, EC 2.5.1.39
   4-Hydroxybenzoate + Solanesyl diphosphate ⇌ PPi + H+ + Nonaprenyl-4-hydroxybenzoate  (cytosol)
   Genes: ubiA [MARHY_RS16665]

4. all-trans-octaprenyl-diphosphate:4-hydroxybenzoate 3-octaprenyltransferase, EC 2.5.1.-, 2.5.1.39
   4-Hydroxybenzoate + Farnesylfarnesylgeraniol → PPi + H+ + 3-Octaprenyl-4-hydroxybenzoate  (cytosol)
   Genes: ubiA [MARHY_RS16665]

5. 3-octaprenyl-4-hydroxybenzoate carboxy-lyase, EC 4.1.1.-
   H+ + 3-Octaprenyl-4-hydroxybenzoate → CO2 + 2-Octaprenylphenol  (cytosol)
   Genes: ubiD [MARHY_RS01905] or MARHY_RS04060

6. rxn03394, EC 1.14.13.-
   NADPH + O2 + H+ + 2-Octaprenylphenol → H2O + NADP + 2-Octaprenyl-6-hydroxyphenol  (cytosol)
   Genes: ubiB [MARHY_RS15715]

7. S-adenosyl-L-methionine:3-(all-trans-octaprenyl)benzene-1,2-diol 2-O-methyltransferase, EC 2.1.1.222
   S-Adenosyl-L-methionine + 2-Octaprenyl-6-hydroxyphenol ⇌ S-Adenosyl-homocysteine + H+ + 2-Octaprenyl-6-methoxyphenol  (cytosol)
   Genes: ubiG [MARHY_RS11505]

8. 3-demethylubiquinone-9 3-o-methyltransferase, EC 2.1.1.64
   S-Adenosyl-L-methionine + 2-Octaprenyl-3-methyl-5-hydroxy-6-methoxy-1,4-benzoquinone ⇌ S-Adenosyl-homocysteine + H+ + Ubiquinone-8  (cytosol)
   Genes: ubiG [MARHY_RS11505]

9. rxn03397_c0, EC 2.1.1.201
   S-Adenosyl-L-methionine + 2-Octaprenyl-6-methoxy-1,4-benzoquinone → S-Adenosyl-homocysteine + H+ + 2-Octaprenyl-3-methyl-6-methoxy-1,4-benzoquinone  (cytosol)

10. 2-Octaprenyl-3-methyl-6-methoxy-1,4-benzoquinone ,NADPH2:oxygen oxidoreductase, EC 1.14.13.-
   NADPH + O2 + H+ + 2-Octaprenyl-3-methyl-6-methoxy-1,4-benzoquinone → H2O + NADP + 2-Octaprenyl-3-methyl-5-hydroxy-6-methoxy-1,4-benzoquinone  (cytosol)
   Genes: MARHY_RS15755 and MARHY_RS16800

11. Chorismate hydroxymutase, EC 5.4.4.2, 5.4.99.6
   Chorismate → Isochorismate  (cytosol)

12. (1R,6R)-6-hydroxy-2-succinylcyclohexa-2,4-diene-1-carboxylate hydrolyase (2-succinylbenzoate-forming), EC 4.2.1.113
   SHCHC → H2O + Succinylbenzoate  (cytosol)

13. O-Succinylbenzoate:CoA ligase (AMP-forming), EC 6.2.1.26
   ATP + CoA + Succinylbenzoate → PPi + AMP + H+ + Succinylbenzoyl-CoA  (cytosol)

14. O-Succinylbenzoyl-CoA 1,4-dihydroxy-2-naphthoate-lyase, EC 4.1.3.36
   Succinylbenzoyl-CoA → CoA + 1-4-Dihydroxy-2-naphthoate  (cytosol)